# De Novo Triacylglycerol Biosynthesis TG(20:3(5Z,8Z,11Z)/20:2(11Z,14Z)/22:4(7Z,10Z,13Z,16Z)) (SMP0141305)

Organism: Mus musculus
Category: Metabolite Pathway / Metabolic

## Description
A triglyceride (TG, triacylglycerol, TAG, or triacylglyceride) is an ester derived from glycerol and three fatty acids. Triglycerides are the main constituents of body fat in humans and other animals, as well as vegetable fat. They are also present in the blood to enable the bidirectional transference of adipose fat and blood glucose from the liver, and are a major component of human skin oils. (Wikipedia) De novo biosynthesis of triglycerides is also known as the phosphatidic acid pathway, and it is mainly associated with the liver and adipose tissue. All membrane-localized enzymes are coloured dark green in the image. First, dihydroxyacetone phosphate (or glycerone phosphate) from glycolysis is used by the cytosolic enzyme glycerol-3-phosphate dehydrogenase [NAD(+)] to synthesize sn-glycerol 3-phosphate. Second, the mitochondrial outer membrane enzyme glycerol-3-phosphate acyltransferase esterifies an acyl-group to the sn-1 position of sn-glycerol 3-phosphate to form 1-acyl-sn-glycerol 3-phosphate (lysophosphatidic acid or LPA). The next three steps are localized to the endoplasmic reticulum membrane. The enzyme 1-acyl-sn-glycerol-3-phosphate acyltransferase converts LPA into phosphatidic acid (1,2-diacyl-sn-glycerol 3-phosphate) by esterifying an acyl-group to the sn-2 position of the glycerol backbone. Next, magnesium-dependent phosphatidate phosphatase catalyzes the conversion of phosphatidic acid into diacylglycerol. Last, the enzyme diacylglycerol O-acyltransferase synthesizes triacylglycerol from diacylglycerol and a fatty acyl-CoA.

## Proteins
Glycerol-3-phosphate dehydrogenase [NAD(+)], cytoplasmic (Gpd1, P13707); Glycerol-3-phosphate dehydrogenase [NAD(+)], cytoplasmic (Gpd1, Q5DTS5); Glycerol-3-phosphate acyltransferase; 1-acyl-sn-glycerol-3-phosphate acyltransferase

## Genes in the diagram
Gpam, Agpat1, Lpin1, Dgat1

## Metabolites
Adrenoyl-CoA; Coenzyme A; DG(20:3(5Z,8Z,11Z)/20:2(11Z,14Z)/0:0); Dihydroxyacetone phosphate; Eicosadienoyl-CoA; Glycerol 3-phosphate; Hydrogen Ion; LysoPA(20:3(5Z,8Z,11Z)/0:0); Meadoyl-CoA; NAD; NADH; PA(20:3(5Z,8Z,11Z)/20:2(11Z,14Z)); Phosphate; TG(20:3(5Z,8Z,11Z)/20:2(11Z,14Z)/22:4(7Z,10Z,13Z,16Z)); Water

## Reactions among these elements
1. Dihydroxyacetone phosphate + NADH => Glycerol 3-phosphate + NAD; enzyme: Glycerol-3-phosphate dehydrogenase [NAD(+)], cytoplasmic (Gpd1)
2. Meadoyl-CoA + Glycerol 3-phosphate => Coenzyme A + LysoPA(20:3(5Z,8Z,11Z)/0:0); enzyme: Glycerol-3-phosphate acyltransferase (Gpam)
3. LysoPA(20:3(5Z,8Z,11Z)/0:0) + Eicosadienoyl-CoA => Coenzyme A + PA(20:3(5Z,8Z,11Z)/20:2(11Z,14Z)); enzyme: 1-Acyl-sn-glycerol-3-phosphate acyltransferase
4. PA(20:3(5Z,8Z,11Z)/20:2(11Z,14Z)) + Water => DG(20:3(5Z,8Z,11Z)/20:2(11Z,14Z)/0:0) + Phosphate; enzyme: Phosphatidate phosphatase
5. DG(20:3(5Z,8Z,11Z)/20:2(11Z,14Z)/0:0) + Adrenoyl-CoA => TG(20:3(5Z,8Z,11Z)/20:2(11Z,14Z)/22:4(7Z,10Z,13Z,16Z)) + Coenzyme A; enzyme: Diacylglycerol O-acyltransferase

## References
PMID 3027100, PMID 3755721, PMID 3015943, PMID 1721057, PMID 16682971, PMID 16141072, PMID 9299423, PMID 14656967, PMID 15367102, PMID 11792863, PMID 11138012, PMID 9789033